A KEGG organism pathway
Organism: Pseudomonas aeruginosa PAO1-VE13 (Prokaryotes > Bacteria > other Gammaproteobacteria > Pseudomonas)
Genes are placed on KEGG's reference pathway by orthology. The organism may not use every step.

Genes:
N297_4276: outer membrane efflux family protein [K12340]
N297_4743: outer membrane efflux family protein [K12340]
N297_5146: type I secretion outer membrane, TolC family protein [K12340]
eprI (N297_1766): type III secretion apparatus needle protein [K03221]
N297_1743: type III secretion YscO family protein [K04056]
N297_1742: type III secretion system needle length determinant [K04057]
N297_1748: type III secretion protein, YscX family [K04059]
N297_1763: type III secretion outer membrane pore, YscC/HrcC family [K03219]
N297_1745: type III secretion regulator YopN/LcrE/InvE/MxiC [K04058]
N297_1770: type III secretion apparatus lipoprotein, YscJ/HrcJ family [K03222]
epaP (N297_1740): type III secretion apparatus protein, YscR/HrcR family [K03226]
N297_1739: type III secretion, HrpO family protein [K03227]
epaR (N297_1738): type III secretion apparatus protein SpaR/YscT/HrcT [K03228]
yscU (N297_1737): yscU [K03229]
N297_1750: type III secretion, HrcV family protein [K03230]
N297_1744: type III secretion apparatus H+-transporting two-sector ATPase [K03224; EC 7.4.2.8]
epaO (N297_1741): type III secretion apparatus protein, YscQ/HrcQ family [K03225]
N297_1772: type III secretion apparatus protein, HrpE/YscL family [K03223]
N297_1423: bacterial type II and III secretion system family protein [K02453]
gspD (N297_1927): type II secretion system protein [K02453]
gspD (N297_3214): type II secretion system protein [K02453]
gspD (N297_705): type II secretion system protein [K02453]
N297_1926: type IV pilus biogenesis family protein [K02452]
xcpP (N297_3213): general secretion pathway protein N [K02452]
N297_698: type IV pilus biogenesis family protein [K02452]
N297_2757: type II secretion system (T2SS), F family protein [K02455]
gspF (N297_3211): type II secretion system protein F [K02455]
gspF (N297_707): type II secretion system protein F [K02455]
N297_2755: hypothetical protein [K02456]
gspG (N297_2756): type II secretion system protein G [K02456]
gspG (N297_3210): type II secretion system protein G [K02456]
gspG (N297_700): type II secretion system protein G [K02456]
gspH (N297_3209): type II secretion system protein H [K02457]
gspH (N297_697): type II secretion system protein H [K02457]
N297_2754: hypothetical protein [K02458]
gspI (N297_3208): type II secretion system protein I [K02458]
gspI (N297_699): type II secretion system protein I [K02458]
N297_2753: type II secretion system (T2SS), J family protein [K02459]
gspJ (N297_3207): type II secretion system protein J [K02459]
N297_696: hypothetical protein [K02459]
N297_3206: type II secretion system (T2SS), K family protein [K02460]
N297_701: type II secretion system (T2SS), K family protein [K02460]
gspL (N297_3205): type II secretion system protein L [K02461]
N297_3204: type II secretion system (T2SS), M family protein [K02462]
N297_704: type II secretion system (T2SS), M family protein [K02462]
N297_2758: type II/IV secretion system family protein [K02454; EC 7.4.2.8]
gspE (N297_3212): type II secretion system protein E [K02454; EC 7.4.2.8]
N297_5388: hypothetical protein [K02454; EC 7.4.2.8]
gspE (N297_706): type II secretion system protein E [K02454; EC 7.4.2.8]
secD (N297_3946): export membrane protein SecD [K03072]
secF (N297_3945): export membrane protein SecF [K03074]
secY (N297_4375): preprotein translocase, SecY subunit [K03076]
yajC (N297_3947): preprotein translocase, YajC subunit [K03210]
yidC (N297_5756): membrane protein insertase [K03217]
secA (N297_4548): preprotein translocase, SecA subunit [K03070; EC 7.4.2.8]
ftsY (N297_383): signal recognition particle-docking protein FtsY [K03110]
secB (N297_5301): protein-export chaperone SecB [K03071]
ffh (N297_3870): signal recognition particle protein [K03106; EC 3.6.5.4]
tatA (N297_5241): twin arginine-targeting translocase, TatA/E family protein [K03116]
tatB (N297_5242): twin arginine-targeting protein translocase TatB [K03117]
tatC (N297_5243): twin arginine-targeting protein translocase TatC [K03118]
N297_101: Rhs element Vgr family protein [K11904]
N297_1553: Rhs element Vgr family protein [K11904]
N297_2446: Rhs element Vgr family protein [K11904]
N297_268: Rhs element Vgr family protein [K11904]
N297_2767: Rhs element Vgr family protein [K11904]
N297_3410: Rhs element Vgr family protein [K11904]
N297_3609: Rhs element Vgr family protein [K11904]
N297_5263: Rhs element Vgr family protein [K11904]
N297_5446: Rhs element Vgr family protein [K11904]
N297_97: Rhs element Vgr family protein [K11904]
hcpC (N297_1554): major exported protein [K11903]
N297_2441: hypothetical protein [K11903]
hcpC (N297_269): major exported protein [K11903]
hcpC (N297_5447): major exported protein [K11903]
hcp1 (N297_91): protein hcp1 [K11903]
N297_1712: type VI secretion lipofamily protein [K11906]
N297_86: type VI secretion lipofamily protein [K11906]
N297_1715: intracellular multiplication and macrophage-killing family protein [K11891]
N297_2435: hypothetical protein [K11891]
N297_83: intracellular multiplication and macrophage-killing family protein [K11891]
N297_1714: type IV/VI secretion system, DotU family domain protein [K11892]
N297_2436: type IV/VI secretion system, DotU family domain protein [K11892]
N297_84: type VI secretion system OmpA/MotB family protein [K11892]
clpV (N297_1708): type VI secretion ATPase, ClpV1 family [K11907]
clpV (N297_2445): type VI secretion ATPase, ClpV1 family [K11907]
clpV (N297_96): type VI secretion ATPase, ClpV1 family [K11907]
N297_80: phosphotransferase enzyme family protein [K11912; EC 2.7.11.1]
N297_87: FHA domain protein [K11913]
N297_1716: stage II sporulation E family protein [K11915; EC 3.1.3.16]
N297_81: stage II sporulation E family protein [K11915; EC 3.1.3.16]

This pathway is Bacterial secretion system - Pseudomonas aeruginosa PAO1-VE13.
KEGG pathway paev03070
Class: Environmental Information Processing > Membrane transport
